AGORA2 Escherichia coli E1167: Nucleotide interconversion
Organism: Escherichia coli E1167
86 reactions and 72 genes.

- 2,3-cyclic UMP(1-) + Water -> 3-UMP(2-) + proton in the cytosol. 2,3-Cyclic UMP 3-nucleotidohydrolase (EC 3.1.4.16), encoded by ERBG_RS15590.
- 2,3-Cyclic CMP + Water -> 3-cmp + proton in the cytosol. 2,3-Cyclic CMP 3-nucleotidohydrolase (EC 3.1.4.16), encoded by ERBG_RS15590.
- 2,3-Cyclic AMP + Water -> 3-AMP(2-) + proton in the cytosol. 2,3-Cyclic AMP 3-nucleotidohydrolase (EC 3.1.4.16), encoded by ERBG_RS15590.
- 2,3-Cyclic GMP + Water -> 3-GMP + proton in the cytosol. 2,3-Cyclic GMP 3-nucleotidohydrolase (EC 3.1.4.16), encoded by ERBG_RS15590.
- AMP + ATP <-> 2 ADP in the cytosol. Adenylate Kinase (EC 2.7.4.3), encoded by 656372.3.3295_17.peg.
- AMP + GTP <-> ADP + GDP in the cytosol. Adentylate Kinase (GTP) (EC 2.7.4.10, 2.7.4.4), encoded by 656372.3.3295_17.peg.
- ATP -> 3,5-cyclic AMP(1-) + Diphosphate in the cytosol. Adenylate Cyclase (EC 4.6.1.1), encoded by (WP_000281680.1 or ERBG_RS01690 or ERBG_RS20560) or (WP_000281680.1 or ERBG_RS01690 or ERBG_RS20560).
- 3,5-cyclic AMP(1-) + Water -> AMP + proton in the cytosol. 3, 5-Cyclic-Nucleotide Phosphodiesterase (EC 3.1.4.17, 3.1.4.53), encoded by ERBG_RS20660.
- ADPribose + Water -> AMP + 2 proton + alpha-D-Ribose 5-phosphate in the cytosol. ADPribose Diphosphatase (EC 3.6.1.13), encoded by WP_000917117.1 or ERBG_RS20650.
- AMP + Water -> Adenine + alpha-D-Ribose 5-phosphate in the cytosol. AMP nucleosidase (EC 3.2.2.4), encoded by ERBG_RS17140 or WP_001060244.1.
- Adenine + Water + proton -> Hypoxanthine + Ammonium in the cytosol. adenine deaminase (EC 3.5.4.2), encoded by ERBG_RS02795 or WP_001065695.1.
- Water + Hypoxanthine + Nicotinamide adenine dinucleotide -> proton + Nicotinamide adenine dinucleotide - reduced + Xanthine in the cytosol. hypoxanthine dehydrogenase (EC 1.17.1.4), encoded by ERBG_RS08030 or ERBG_RS21540 or ERBG_RS21535 or ERBG_RS21530.
- hydrogenphosphate + xanthosine <-> alpha-D-Ribose 1-phosphate + Xanthine in the cytosol. Purine-Nucleoside Phosphorylase (Xanthosine) (EC 2.4.2.-, 2.4.2.1), encoded by ERBG_RS14920 or WP_000224877.1.
- Adenosine + hydrogenphosphate <-> Adenine + alpha-D-Ribose 1-phosphate in the cytosol. Purine-Nucleoside Phosphorylase (Adenosine) (EC 2.4.2.1), encoded by ERBG_RS14920 or WP_000224877.1.
- P(1),P(4)-bis(5-adenosyl) tetraphosphate(4-) + Water -> 2 ADP + 2 proton in the cytosol. Ap4A hydrolase (EC 3.6.1.41), encoded by ERBG_RS14615.
- Water + adenosine 3,5-bismonophosphate(4-) -> AMP + hydrogenphosphate in the cytosol. 3, 5-Bisphosphate Nucleotidase (EC 3.1.3.7, 3.1.3.97), encoded by ERBG_RS15585.
- 3,5-Cyclic nucleotide + Water <-> Nucleoside 5-phosphate in the cytosol. 3,5-Cyclic-nucleotide 5-nucleotidohydrolase, encoded by ERBG_RS20660.
- ATP + Cytidine -> ADP + CMP + proton in the cytosol. ATPcytidine 5-Phosphotransferase (EC 2.7.1.213, 2.7.1.48), encoded by ERBG_RS16785 or WP_001295424.1 or (WP_000808344.1 or ERBG_RS21830).
- Cytidine + GTP -> CMP + GDP + proton in the cytosol. cytidine kinase (GTP) (EC 2.7.1.213, 2.7.1.48), encoded by ERBG_RS16785 or WP_001295424.1 or (ERBG_RS21830 or WP_000808344.1).
- ATP + CMP <-> ADP + CDP in the cytosol. Cytidylate Kinase (CMP) (EC 2.7.4.14, 2.7.4.25), encoded by ERBG_RS08320 or WP_000125016.1.
- AMP + CTP <-> ADP + CDP in the cytosol. adenylate kinase (CTP), encoded by 656372.3.3295_17.peg.
- ATP + CDP <-> ADP + CTP in the cytosol. Nucleoside-Diphosphate Kinase (ATP:CDP) (EC 2.7.4.6), encoded by ERBG_RS13540 or WP_000963837.1.
- CTP + Water + proton -> Ammonium + UTP in the cytosol. dCTP deaminase (EC 3.5.4.13), encoded by WP_001234767.1 or ERBG_RS16790.
- ATP + Ammonium + UTP -> ADP + CTP + 2 proton + hydrogenphosphate in the cytosol. CTP Synthase (NH3) (EC 6.3.4.2), encoded by ERBG_RS21945 or (WP_000207685.1 or ERBG_RS19975).
- CTP + Reduced thioredoxin -> dCTP + Water + Oxidized thioredoxin in the cytosol. ribonucleoside-triphosphate reductase (CTP) (EC 1.17.4.2), encoded by ERBG_RS15490.
- AMP + dCTP <-> ADP + dCDP in the cytosol. adenylate kinase (dCTP), encoded by 656372.3.3295_17.peg.
- ATP + dCMP <-> ADP + dCDP in the cytosol. Cytidylate Kinase (dCMP) (EC 2.7.4.13, 2.7.4.14, 2.7.4.25), encoded by WP_000125016.1 or ERBG_RS08320.
- ATP + dCDP <-> ADP + dCTP in the cytosol. Nucleoside-Diphosphate Kinase (ATP:dCDP) (EC 2.7.4.6), encoded by ERBG_RS13540 or WP_000963837.1.
- dCTP + Water + proton -> dUTP + Ammonium in the cytosol. dCTP deaminase (EC 3.5.4.13), encoded by WP_001234767.1 or ERBG_RS16790.
- AMP + dUTP <-> ADP + dUDP in the cytosol. adenylate kinase (dUTP), encoded by 656372.3.3295_17.peg.
- ATP + dUDP <-> ADP + dUTP in the cytosol. Nucleoside-Diphosphate Kinase (ATP:dUDP) (EC 2.7.4.6), encoded by ERBG_RS13540 or WP_000963837.1.
- ATP + dUMP <-> ADP + dUDP in the cytosol. ATP:dUMP Phosphotransferase (EC 3.2.1.18), encoded by ERBG_RS02640 or WP_001295237.1 or ERBG_RS16180.
- Cytidine + UTP -> CMP + proton + UDP in the cytosol. UTPcytidine 5-phosphotransferase (EC 2.7.1.48), encoded by ERBG_RS16785 or WP_001295424.1 or (ERBG_RS21830 or WP_000808344.1).
- ATP + UDP <-> ADP + UTP in the cytosol. Nucleoside-Diphosphate Kinase (ATP:UDP) (EC 2.7.4.6), encoded by 656372.3.1942_16.peg.
- Reduced thioredoxin + UTP -> dUTP + Water + Oxidized thioredoxin in the cytosol. ribonucleoside-triphosphate reductase (UTP) (EC 1.17.4.2), encoded by ERBG_RS15490.
- AMP + UTP <-> ADP + UDP in the cytosol. Uridine triphosphate:AMP phosphotransferase (EC 2.7.4.10), encoded by 656372.3.3295_17.peg.
- CDP + Reduced thioredoxin -> dCDP + Water + Oxidized thioredoxin in the cytosol. Ribonucleoside-Diphosphate Reductase (CDP) (EC 1.17.4.1), encoded by ERBG_RS12005 or (ERBG_RS22480 and ERBG_RS22475 and ERBG_RS22485) or ERBG_RS12000.
- ATP + dGMP <-> ADP + dGDP in the cytosol. Deoxyguanylate Kinase (dGMP:ATP) (EC 2.7.4.12, 2.7.4.13, 2.7.4.8), encoded by (ERBG_RS16180 or ERBG_RS02640 or WP_001295237.1) or (ERBG_RS16180 or WP_001295237.1 or ERBG_RS02640).
- AMP + dGTP <-> ADP + dGDP in the cytosol. adenylate kinase (dGTP), encoded by 656372.3.3295_17.peg.
- ATP + dGDP <-> ADP + dGTP in the cytosol. Nucleoside-Diphosphate Kinase (ATP:dGDP) (EC 2.7.4.6), encoded by ERBG_RS13540 or WP_000963837.1.
- dGTP + Water -> Deoxyguanosine + triphosphate(5-) in the cytosol. Nucleoside triphosphate tripolyhydrolase (EC 3.1.5.1), encoded by WP_000057094.1.
- AMP + triphosphate(5-) <-> ADP + Diphosphate in the cytosol. adenylate kinase (Inorganic triphosphate) (EC 2.7.4.3), encoded by WP_001220233.1 or ERBG_RS07125.
- ATP + Deoxyuridine -> ADP + dUMP + proton in the cytosol. Deoxyuridine Kinase (ATP:Deoxyuridine) (EC 2.7.1.145, 2.7.1.21), encoded by (WP_000068079.1 or ERBG_RS09805) or WP_001173673.1.
- dUMP + 5,10-Methylenetetrahydrofolate -> 7,8-Dihydrofolate + dTMP in the cytosol. Thymidylate Synthase (EC 2.1.1.45), encoded by 656372.3.216_20.peg.
- ATP + dTMP -> ADP + dTDP in the cytosol. DTMP Kinase (EC 2.7.4.12, 2.7.4.13, 2.7.4.9), encoded by WP_001257000.1 or ERBG_RS09230.
- AMP + dTTP <-> ADP + dTDP in the cytosol. adenylate kinase (dTTP), encoded by 656372.3.3295_17.peg.
- ATP + dTDP <-> ADP + dTTP in the cytosol. Nucleoside-Diphosphate Kinase (ATP:dTDP) (EC 2.7.4.6), encoded by ERBG_RS13540 or WP_000963837.1.
- Deoxyuridine + hydrogenphosphate <-> 2-Deoxy-D-ribose 1-phosphate + uracil in the cytosol. Deoxyuridine Phosphorylase (EC 2.4.2.1, 2.4.2.2, 2.4.2.3, 2.4.2.4), encoded by ERBG_RS14920 or WP_000224877.1.
- Guanosine 3-diphosphate 5-triphosphate + Water -> proton + hydrogenphosphate + Guanosine 3,5-bis(diphosphate) in the cytosol. guanosine-5-triphosphate,3-diphosphate diphosphatase (EC 3.6.1.40), encoded by WP_001299253.1 or ERBG_RS01555.
- Water + Guanosine 3,5-bis(diphosphate) -> GDP + Diphosphate in the cytosol. guanosine-3,5-bis(diphosphate) 3-diphosphatase (EC 3.1.7.2), encoded by ERBG_RS21925 or ERBG_RS02650.
- Water + Inosine -> Hypoxanthine + D-ribose in the cytosol. Inosine hydrolase (EC 3.2.2.8), encoded by ERBG_RS11430 or ERBG_RS14705.
- ATP + GDP <-> ADP + GTP in the cytosol. Nucleoside-Diphosphate Kinase (ATP:GDP) (EC 2.7.4.6), encoded by ERBG_RS13540 or WP_000963837.1.
- ATP + dIDP <-> ADP + dITP(4-) in the cytosol. Nucleoside-Diphosphate Kinase (ATP:DIDP) (EC 2.7.4.6), encoded by WP_000963837.1.
- ATP + Nucleoside phosphate <-> ADP + Nucleoside diphosphate in the cytosol. ATP:nucleoside-phosphate phosphotransferase, encoded by ERBG_RS16180 or ERBG_RS02640 or WP_001295237.1.
- dAMP(2-) + Water -> 2-deoxyadenosine + hydrogenphosphate in the cytosol. 5-Nucleotidase (dAMP) (EC 3.1.3.5, 3.1.3.89), encoded by ERBG_RS07095.
- 2-deoxyadenosine + Water + proton -> Deoxyinosine + Ammonium in the cytosol. Deoxyadenosine Deaminase (EC 3.5.4.4), encoded by ERBG_RS18825 or WP_000567490.1.
- AMP + Water -> Adenosine + hydrogenphosphate in the cytosol. 5-Nucleotidase (AMP) (EC 3.1.3.5), encoded by ERBG_RS07095.
- Adenosine + ATP -> ADP + AMP + proton in the cytosol. Adenosine Kinase (EC 2.7.1.20, 2.7.1.74), encoded by ERBG_RS14370 or WP_001269527.1.
- dGMP + Water -> Deoxyguanosine + hydrogenphosphate in the cytosol. 5-Nucleotidase (dGMP) (EC 3.1.3.5, 3.1.3.89), encoded by ERBG_RS07095.
- 3,5-cyclic GMP(1-) + Water -> GMP + proton in the cytosol. 3, 5-Cyclic-Nucleotide Phosphodiesterase (EC 3.1.4.17, 3.1.4.35), encoded by ERBG_RS20660.
- ATP + GMP <-> ADP + GDP in the cytosol. Guanylate Kinase (GMP:ATP) (EC 2.7.4.8), encoded by (ERBG_RS16180 or WP_001295237.1 or ERBG_RS02640) or (WP_001295237.1 or ERBG_RS02640 or ERBG_RS16180).
- dATP + GMP <-> dADP + GDP in the cytosol. guanylate kinase (GMPdATP) (EC 2.7.4.8), encoded by ERBG_RS16180 or WP_001295237.1 or ERBG_RS02640.
- AMP + dATP <-> ADP + dADP in the cytosol. adenylate kinase (dATP), encoded by 656372.3.3295_17.peg.
- ATP + dADP <-> ADP + dATP in the cytosol. Nucleoside-Diphosphate Kinase (ATP:dADP) (EC 2.7.4.6), encoded by ERBG_RS13540 or WP_000963837.1.
- ATP + dAMP(2-) <-> ADP + dADP in the cytosol. ATP:AMP Phosphotransferase Ec:2.7.4.11, encoded by WP_001220233.1 or ERBG_RS07125.
- GMP + 2 proton + Nicotinamide adenine dinucleotide phosphate - reduced -> IMP + Nicotinamide adenine dinucleotide phosphate + Ammonium in the cytosol. GMP Reductase (EC 1.7.1.7), encoded by 656372.3.1769.peg.
- L-aspartate + GTP + IMP -> N6-(1,2-Dicarboxyethyl)-AMP + GDP + 2 proton + hydrogenphosphate in the cytosol. Adenylosuccinate Synthase (EC 6.3.4.4), encoded by 656372.3.1464.peg.
- Water + IMP + Nicotinamide adenine dinucleotide -> proton + Nicotinamide adenine dinucleotide - reduced + Xanthosine 5-phosphate in the cytosol. IMP Dehydrogenase (EC 1.1.1.205), encoded by 656372.3.1953_19.peg.
- ATP + L-glutamine + Water + Xanthosine 5-phosphate -> AMP + L-glutamate + GMP + 2 proton + Diphosphate in the cytosol. GMP Synthase (EC 6.3.5.2), encoded by 656372.3.1952_17.peg.
- GMP + Water -> Guanosine + hydrogenphosphate in the cytosol. 5-Nucleotidase (GMP) (EC 3.1.3.5), encoded by ERBG_RS07095.
- Guanosine + Water -> Guanine + D-ribose in the cytosol. Guanosine ribohydrolase (EC 3.2.2.1), encoded by ERBG_RS11430 or ERBG_RS14705.
- ATP + Guanosine -> ADP + GMP + proton in the cytosol. guanosine kinase (EC 2.7.1.73), encoded by ERBG_RS07110.
- Guanosine + Water + proton <-> Ammonium + xanthosine in the cytosol. Guanosine Aminohydrolase (EC 3.5.4.15), encoded by ERBG_RS16980.
- Water + xanthosine -> D-ribose + Xanthine in the cytosol. Xanthosine hydrolase (EC 3.2.2.8), encoded by ERBG_RS11430 or ERBG_RS14705.
- Water + Xanthosine 5-phosphate -> hydrogenphosphate + xanthosine in the cytosol. 5-Nucleotidase (XMP) (EC 3.1.3.5), encoded by ERBG_RS07095.
- ADP + Reduced thioredoxin -> dADP + Water + Oxidized thioredoxin in the cytosol. Ribonucleoside-Diphosphate Reductase (ADP) (EC 1.17.4.1), encoded by ERBG_RS12005 or (ERBG_RS22475 and ERBG_RS22485 and ERBG_RS22480) or ERBG_RS12000.
- GDP + Reduced thioredoxin -> dGDP + Water + Oxidized thioredoxin in the cytosol. Ribonucleoside-Diphosphate Reductase (GDP) (EC 1.17.4.1), encoded by ERBG_RS12005 or (ERBG_RS22480 and ERBG_RS22485 and ERBG_RS22475) or ERBG_RS12000.
- Reduced thioredoxin + UDP -> dUDP + Water + Oxidized thioredoxin in the cytosol. Ribonucleoside-Diphosphate Reductase (UDP) (EC 1.17.4.1), encoded by ERBG_RS12005 or (ERBG_RS22480 and ERBG_RS22475 and ERBG_RS22485) or ERBG_RS12000.
- ATP + Reduced thioredoxin -> dATP + Water + Oxidized thioredoxin in the cytosol. ribonucleoside-triphosphate reductase (ATP) (EC 1.17.4.2), encoded by ERBG_RS15490.
- GTP + Reduced thioredoxin -> dGTP + Water + Oxidized thioredoxin in the cytosol. ribonucleoside-triphosphate reductase (GTP) (EC 1.17.4.2), encoded by ERBG_RS15490.
- ATP + proton + sulfate -> 5-adenylyl sulfate(2-) + Diphosphate in the cytosol. Sulfate Adenylyltransferase (EC 2.7.7.4), encoded by 656372.3.133_9.peg or 656372.3.134_10.peg.
- 5-adenylyl sulfate(2-) + ATP -> ADP + proton + Phosphoadenosine phosphosulfate in the cytosol. Adenylyl-Sulfate Kinase (EC 2.7.1.25), encoded by 656372.3.132.peg.
- ATP + Thymidine -> ADP + dTMP + proton in the cytosol. Thymidine Kinase (ATP:Thymidine) (EC 2.7.1.145, 2.7.1.21), encoded by (WP_000068079.1 or ERBG_RS09805) or WP_001173673.1.
- ATP + UMP <-> ADP + UDP in the cytosol. UMP Kinase (EC 2.7.4.14, 2.7.4.22, 2.7.4.4), encoded by (WP_001220233.1 or ERBG_RS07125) or (ERBG_RS02640 or WP_001295237.1 or ERBG_RS16180).
- Cytidine + ITP(3-) -> CMP + proton + IDP(3-) in the cytosol. ITPcytidine 5-phosphotransferase (EC 2.7.4.14), encoded by (WP_000125016.1 or ERBG_RS08320) or (ERBG_RS21830 or WP_000808344.1).
- ATP + IDP(3-) <-> ADP + ITP(3-) in the cytosol. Nucleoside-Diphosphate Kinase (ATP:IDP) (EC 2.7.4.6), encoded by ERBG_RS13540 or WP_000963837.1.

Genes: ERBG_RS15590, ERBG_RS02795, WP_001065695.1, 656372.3.3295_17.peg, WP_001220233.1, ERBG_RS07125, WP_000281680.1, ERBG_RS01690, ERBG_RS20560, ERBG_RS14370, WP_001269527.1, WP_000917117.1, ERBG_RS20650, 656372.3.132.peg, 656372.3.1464.peg, ERBG_RS17140, WP_001060244.1, ERBG_RS14615, ERBG_RS15585, ERBG_RS20660, ERBG_RS21945, WP_000207685.1, ERBG_RS19975, ERBG_RS16785, WP_001295424.1, WP_000808344.1, ERBG_RS21830, WP_000125016.1, ERBG_RS08320, ERBG_RS18825, WP_000567490.1, WP_001234767.1, ERBG_RS16790, ERBG_RS16180, ERBG_RS02640, WP_001295237.1, WP_001257000.1, ERBG_RS09230, WP_000068079.1, ERBG_RS09805, WP_001173673.1, ERBG_RS14920, WP_000224877.1, 656372.3.1769.peg, 656372.3.1952_17.peg, ERBG_RS11430, ERBG_RS14705, ERBG_RS07110, WP_001299253.1, ERBG_RS01555, ERBG_RS08030, ERBG_RS21540, ERBG_RS21535, ERBG_RS21530, 656372.3.1953_19.peg, ERBG_RS13540, WP_000963837.1, 656372.3.1942_16.peg, ERBG_RS07095, WP_000057094.1, ERBG_RS21925, ERBG_RS02650, ERBG_RS12005, ERBG_RS22475, ERBG_RS22485, ERBG_RS22480, ERBG_RS12000, ERBG_RS15490, 656372.3.133_9.peg, 656372.3.134_10.peg, 656372.3.216_20.peg, ERBG_RS16980